AGORA2 Enterococcus faecalis B2391: Vitamin B12 metabolism
Organism: Enterococcus faecalis B2391
11 reactions and 1 gene.

1. Cobinamide adenyltransferase (CBIAT), EC 2.5.1.17
   ATP + Cobinamide + H+ ⇌ Adenosyl cobinamide + triphosphate(5-)  (cytosol)

2. Adenosyl cobinamide kinase (ADOCBIK), EC 2.7.1.156
   Adenosyl cobinamide + ATP → Adenosyl cobinamide phosphate + ADP + H+  (cytosol)

3. Adenosyl cobinamide phosphate guanyltransferase (ACBIPGT), EC 2.7.1.156
   Adenosyl cobinamide phosphate + GTP + H+ → Adenosine-GDP-cobinamide + Diphosphate  (cytosol)

4. Adenosylcobalamin 5-phosphate synthase (ADOCBLS), EC 3.1.3.73
   Adenosine-GDP-cobinamide + N1-(alpha-D-ribosyl)-5,6-dimethylbenzimidazole → Adenosylcobalamin + GMP + H+  (cytosol)

5. Oxygen Independent coproporphyrinogen-III oxidase (CPPPGO2), EC 1.3.99.22
   2 S-Adenosyl-L-methionine + Coproporphyrinogen III → 2 CO2 + 2 5-Deoxyadenosine + 2 L-methionine + Protoporphyrinogen IX  (cytosol)

6. protoporphyrinogen oxidase (anaerobic) (PPPGO3), EC 1.3.3.4
   3 Fumarate + Protoporphyrinogen IX → Protoporphyrin + 3 Succinate  (cytosol)

7. cob(I)yrinic acid a,c-diamide adenosyltransferase (CYRDAAT), EC 2.5.1.17
   ATP + Cob(I)yrinate a,c diamide + H+ → Adenosyl cobyrinate diamide + triphosphate(5-)  (cytosol)
   Genes: 1157356.3.1572_31.peg

8. alpha-ribazole 5-phosphate phosphatase (RZ5PP), EC 3.1.3.-
   N1-(5-Phospho-alpha-D-ribosyl)-5,6-dimethylbenzimidazole + H2O → phosphate + N1-(alpha-D-ribosyl)-5,6-dimethylbenzimidazole  (cytosol)

9. uroporphyrinogen methyltransferase (UPP3MT), EC 2.1.1.107
   2 S-Adenosyl-L-methionine + Uroporphyrinogen III → 2 S-Adenosyl-L-homocysteine + dihydrosirohydrochlorin + H+  (cytosol)

10. sirohydrochlorin dehydrogenase (NAD) (SHCHD2), EC 1.3.1.76, 2.1.1.107
   dihydrosirohydrochlorin + NAD+ → H+ + NADH + sirohydrochlorin  (cytosol)

11. sirohydrochlorin ferrochelatase (SHCHF), EC 2.1.1.107, 1.3.1.76, 4.99.1.4
   Fe2+ + sirohydrochlorin → 3 H+ + Siroheme  (cytosol)